SRR9220547.asm1 (Gibbons-Lab/2021_microbiome_course_data): Lysine biosynthesis
Organism: an organism or community that the file does not name
3 reactions and 4 genes.
The model file names no subsystems; reactions are grouped by the subsystem or pathway that their identifiers have in BiGG, VMH, KEGG or MetaCyc, so a group may be only a fragment of its pathway.

reaction | equation | compartment | EC | gene rule | PMID
N-acetyl-L,L-diaminopimelate deacetylase | H2O + N6-Acetyl-LL-2,6-diaminoheptanedioate <-> LL-2,6-Diaminoheptanedioate + Acetate | cytosol | 3.5.1.47 | k141_208_3 or k141_477_15 | -
Dihydrodipicolinate reductase (NADH) reversible | 2,3-Dihydrodipicolinate + H+ + Nicotinamide adenine dinucleotide - reduced -> Nicotinamide adenine dinucleotide + 2,3,4,5-Tetrahydrodipicolinate | cytosol | 1.3.1.26 | k141_477_11 | -
L-2,3,4,5-tetrahydrodipicolinate N2-acetyltransferase | Acetyl-CoA + H2O + 2,3,4,5-Tetrahydrodipicolinate <-> Coenzyme A + N-Acetyl-L-2-amino-6-oxopimelate | cytosol | 2.3.1.-, 2.3.1.89 | k141_477_12 | -

Genes: k141_208_3, k141_477_15, k141_477_11, k141_477_12